504.11 (emmamglass/Bacterial_Pathogens_GENRE_Database): Folate biosynthesis
Organism: Kingella kingae
19 reactions and 17 genes.
The model file names no subsystems; reactions are grouped by the subsystem or pathway that their identifiers have in BiGG, VMH, KEGG or MetaCyc, so a group may be only a fragment of its pathway.
Gene identifiers with a prefix, such as roa:Pd630_LPD03332, appear to be sequence matches in KEGG and can belong to other species.

reaction | equation | compartment | EC | gene rule | PMID
rxn20499_c: Aminodeoxychorismate Synthase | Chorismate + L-Glutamine <-> ADC + L-Glutamate | cytosol | 2.6.1.85 | roa:Pd630_LPD03332 or rha:RHA1_ro06665 or kki:KKKWG1_0996 | -
rxn30129_c: Folylpolyglutamate synthase | ATP + L-Glutamate + Tetrahydrofolate <-> THF-L-glutamate + ADP + Phosphate + H+ | cytosol | 6.3.2.17 | koa:H3L93_08340 or kki:KKKWG1_0982 | -
rxn15454_c: Tetrahydrofolyl-[Glu](n):L-glutamate gamma-ligase (ADP-forming) | ATP + L-Glutamate <-> ADP + Phosphate + THF-L-glutamate | cytosol | 6.3.2.17 | koa:H3L93_08340 or kki:KKKWG1_0982 | -
rxn19488_c: 7,8-dihydrofolate synthetase | Dihydropteroate + ATP + L-Glutamate -> Dihydrofolate + ADP + Phosphate + H+ | cytosol | 6.3.2.12, 6.3.2.17 | koa:H3L93_08340 or kki:KKKWG1_0982 | -
rxn19071_c: Aminodeoxychorismate Lyase | ADC -> ABEE + Pyruvate + H+ | cytosol | 4.1.3.38 | kki:KKKWG1_0996 | -
rxn30380_c: (2-amino-4-hydroxy-7,8-dihydropteridin-6-yl)methyl-diphosphate:4-aminobenzoate 2-amino-4-hydroxydihydropteridine-6-methenyltransferase | 2-Amino-4-hydroxy-6-hydroxymethyl-7-8-dihydropteridinediphosphate + ABEE -> PPi + Dihydropteroate | cytosol | 2.5.1.15 | koa:H3L93_07470 or nzo:SAMEA4504057_1502 or ecoo:ECRM13514_5831 | -
rxn30369_c: 2-Amino-4-hydroxy-6-hydroxymethyl-7,8-dihydropteridine:4- | ABEE + 6-hydroxymethyl dihydropterin <-> H2O + Dihydropteroate | cytosol | 2.5.1.15 | koa:H3L93_07470 or nzo:SAMEA4504057_1502 or ecoo:ECRM13514_5831 | -
rxn00302_c: Gtp 8,9-Hydrolase | H2O + GTP -> Formamidopyrimidine nucleoside triphosphate + H+ | cytosol | 3.5.4.16 | fnf:BSQ88_09570 or kki:KKKWG1_2080 | -
rxn03419_c: Formamidopyrimidine Nucleoside Triphosphate Amidohydrolase | H2O + Formamidopyrimidine nucleoside triphosphate <-> Formate + 2,5-Diaminopyrimidine nucleoside triphosphate + H+ | cytosol | 3.5.4.16 | fnf:BSQ88_09570 or kki:KKKWG1_2080 | -
rxn03421_c: 2,5-Diaminopyrimidine Nucleoside Triphosphate Mutase | 2,5-Diaminopyrimidine nucleoside triphosphate <-> 2,5-Diamino-6-(5'-triphosphoryl-3',4'-trihydroxy-2'-oxopentyl)- amino-4-oxopyrimidine | cytosol | 3.5.4.16 | fnf:BSQ88_09570 or kki:KKKWG1_2080 | -
rxn03174_c: 2-Amino-4-Hydroxy-6-(Erythro-1,2,3-Trihydroxypropyl) Dihydropteridine Triphosphate Hydrolase | 2,5-Diamino-6-(5'-triphosphoryl-3',4'-trihydroxy-2'-oxopentyl)- amino-4-oxopyrimidine -> H2O + 7,8-Dihydroneopterin 3'-triphosphate | cytosol | 3.5.4.16 | fnf:BSQ88_09570 or kki:KKKWG1_2080 | -
rxn03173_c: Dihydroneopterin triphosphate pyrophosphatase | 7,8-Dihydroneopterin 3'-triphosphate + H2O -> Dihydroneopterin phosphate + PPi + H+ | cytosol | 3.6.1.-, 3.6.1.67 | kki:KKKWG1_1780 | -
rxn02986_c: 2-Amino-4-Hydroxy-6-(Erythro-1,2,3-Trihydroxypropyl) Dihydropteridine Triphosphate Lyase | 7,8-Dihydroneopterin 3'-triphosphate <-> 6-Pyruvoyltetrahydropterin + Triphosphate | cytosol | 4.2.3.12 | kki:KKKWG1_1194 | -
rxn16806_c: 7,8-Dihydroneopterin 3'-Triphosphate Acetaldehyde-Lyase (6-Carboxy-5,6,7,8-Tetrahydropterin And Triphosphate-Forming) | H2O + 7,8-Dihydroneopterin 3'-triphosphate <-> 2-amino-4-oxo-3,4,5,6,7,8-hexahydropteridine-6-carboxylate + H+ + Acetaldehyde + Triphosphate | cytosol | 4.1.2.50 | kki:KKKWG1_1194 | -
rxn16824_c: 7-carboxy-7-carbaguanine:ammonia ligase (ADP-forming) | 2-amino-4-oxo-4,7-dihydro-3H-pyrrolo[2,3-d]pyrimidine-5-carboxylate + ATP + NH3 -> 7-Cyano-7-deazaguanine + H2O + ADP + Phosphate + H+ | cytosol | 6.3.4.20 | kki:KKKWG1_0012 | -
rxn07436_c: 7-Aminomethyl-7-Carbaguanine:Nadp+ Oxidoreductase | 2 NADP + Base Q <-> 7-Cyano-7-deazaguanine + 2 NADPH + 3 H+ | cytosol | 1.7.1.13 | kki:KKKWG1_0508 | -
rxn24829_c: Molybdenum Cofactor Biosynthesis Protein 1 | H2O + GTP -> 8-amino-2,12,12-trihydroxy-4,4a,5a,6,9,10,11,11a,12,12a-decahydro-[1,3,2]dioxaphosphinino[4',5':5,6]pyrano[3,2-g]pteridine 2-oxide + PPi + H+ | cytosol | 4.1.99.18 | mtuh:I917_06110 | -
rxn30368_c: Dihydroneopterin Aldolase | Dihydroneopterin <-> Glycolaldehyde + 6-hydroxymethyl dihydropterin | cytosol | 4.1.2.25 | kki:KKKWG1_1117 | -
rxn30396_c: 2-amino-4-hydroxy-6-hydroxymethyldihydropteridine diphosphokinase | ATP + 6-hydroxymethyl dihydropterin <-> AMP + 2 H+ + 2-Amino-4-hydroxy-6-hydroxymethyl-7-8-dihydropteridinediphosphate | cytosol | 2.7.6.3 | kki:KKKWG1_0713 | -

Genes: kki:KKKWG1_1780, roa:Pd630_LPD03332, rha:RHA1_ro06665, kki:KKKWG1_0996, fnf:BSQ88_09570, kki:KKKWG1_2080, koa:H3L93_08340, kki:KKKWG1_0982, kki:KKKWG1_1194, kki:KKKWG1_0012, kki:KKKWG1_0508, mtuh:I917_06110, kki:KKKWG1_1117, koa:H3L93_07470, nzo:SAMEA4504057_1502, ecoo:ECRM13514_5831, kki:KKKWG1_0713